Cardiolipin Biosynthesis CL(11:0/21:0/22:0/25:0) (SMP0611586)

Organism: Rattus norvegicus
Category: Metabolite Pathway / Metabolic
Propagated by homology from SMP0185567

Summary:
Cardiolipin (CL) is an important component of the inner mitochondrial membrane where it constitutes about 20% of the total lipid composition. It is essential for the optimal function of numerous enzymes that are involved in mitochondrial energy metabolism (Wikipedia). Cardiolipin biosynthesis occurs mainly in the mitochondria, but there also exists an alternative synthesis route for CDP-diacylglycerol that takes place in the endoplasmic reticulum. This second route may supplement this pathway. All membrane-localized enzymes are coloured dark green in the image. First, dihydroxyacetone phosphate (or glycerone phosphate) from glycolysis is used by the cytosolic enzyme glycerol-3-phosphate dehydrogenase [NAD(+)] to synthesize sn-glycerol 3-phosphate. Second, the mitochondrial outer membrane enzyme glycerol-3-phosphate acyltransferase esterifies an acyl-group to the sn-1 position of sn-glycerol 3-phosphate to form 1-acyl-sn-glycerol 3-phosphate (lysophosphatidic acid or LPA). Third, the enzyme 1-acyl-sn-glycerol-3-phosphate acyltransferase converts LPA into phosphatidic acid (PA or 1,2-diacyl-sn-glycerol 3-phosphate) by esterifying an acyl-group to the sn-2 position of the glycerol backbone. PA is then transferred to the inner mitochondrial membrane to continue cardiolipin synthesis. Fourth, magnesium-dependent phosphatidate cytidylyltransferase catalyzes the conversion of PA into CDP-diacylglycerol. Fifth, CDP-diacylglycerol--glycerol-3-phosphate 3-phosphatidyltransferase synthesizes phosphatidylglycerophosphate (PGP). Sixth, phosphatidylglycerophosphatase and protein-tyrosine phosphatase dephosphorylates PGP to form phosphatidylglycerol (PG). Last, cardiolipin synthase catalyzes the synthesis of cardiolipin by transferring a phosphatidyl group from a second CDP-diacylglycerol to PG. It requires a divalent metal cation cofactor.

References:
PMID 15057822, PMID 22673903, PMID 15489334, PMID 15632090